Other glycan degradation - Streptococcus pneumoniae 70585 (serotype 5)
KEGG pathway snm00511
Organism: Streptococcus pneumoniae 70585 (serotype 5) (Prokaryotes > Bacteria > Bacilli > Streptococcus)
Genes are placed on KEGG's reference pathway by orthology. The organism may not use every step.
Class: Metabolism > Glycan biosynthesis and metabolism

[Genes]
* SP70585_1731: neuraminidase [K01186; EC 3.2.1.18]
* SP70585_1726: sialidase B (Neuraminidase B) [K01186; EC 3.2.1.18]
* SP70585_0707: beta-galactosidase [K01190; EC 3.2.1.23]
* SP70585_0124: beta-N-acetylhexosaminidase [K12373; EC 3.2.1.52]
* SP70585_2269: N-acetyl-beta-D-glucosaminidase [K12373; EC 3.2.1.52]
* SP70585_2271: glycosyl hydrolase, family 38 [K01191; EC 3.2.1.24]
* SP70585_1005: endo-beta-N-acetylglucosaminidase [K23989; EC 3.2.1.96]
* SP70585_2274: putative alpha-L-fucosidase 1 (Alpha-L-fucoside fucohydrolase) [K01206; EC 3.2.1.51]
* SP70585_2289: alpha-L-fucosidase [K01206; EC 3.2.1.51]
* SP70585_1695: alpha-fucosidase [K15923; EC 3.2.1.51]
